Glycine, serine, alanine, and threonine metabolism in Enterococcus faecalis TX1322
Subsystem of AGORA2 Enterococcus faecalis TX1322, a genome-scale metabolic model of Enterococcus faecalis TX1322, version 2.01. It holds 12 reactions and 9 genes.

1. L-2-amino-3-oxobutanoate decarboxylation (spontaneous), EC 1.1.1.381
   L-2-amino-3-oxobutanoic acid + H+ => ammonioacetone + CO2  (cytosol)

2. aspartate kinase, irreversible
   L-aspartate + ATP => 4-Phospho-L-aspartate + ADP  (cytosol)
   Genes: 525278.3.2418.peg

3. aspartate-semialdehyde dehydrogenase, EC 1.2.1.11
   L-Aspartate 4-semialdehyde + NADP+ + phosphate <=> 4-Phospho-L-aspartate + H+ + NADPH  (cytosol)
   Genes: 525278.3.878_2.peg

4. glycine cleavage complex, EC 2.1.2.10
   S-Aminomethyldihydrolipoylprotein + 5,6,7,8-Tetrahydrofolate => Dihydrolipolprotein + 5,10-Methylenetetrahydrofolate + Ammonium  (cytosol)
   Genes: 525278.3.peg.1202

5. glycine-cleavage complex, EC 1.8.1.4
   Dihydrolipolprotein + NAD+ => H+ + Lipoylprotein + NADH  (cytosol)
   Genes: 525278.3.peg.1202 or 525278.3.peg.1202

6. Glycine Hydroxymethyltransferase, Reversible, EC 2.1.2.1
   L-serine + 5,6,7,8-Tetrahydrofolate <=> Glycine + H2O + 5,10-Methylenetetrahydrofolate  (cytosol)
   Genes: 525278.3.1189.peg

7. homoserine dehydrogenase (NADH), EC 1.1.1.3
   L-homoserine + NAD+ <=> L-Aspartate 4-semialdehyde + H+ + NADH  (cytosol)
   Genes: 525278.3.1264.peg

8. homoserine dehydrogenase (NADPH), EC 1.1.1.3
   L-homoserine + NADP+ <=> L-Aspartate 4-semialdehyde + H+ + NADPH  (cytosol)
   Genes: 525278.3.1264.peg

9. homoserine kinase, EC 2.7.1.39
   ATP + L-homoserine => ADP + H+ + O-phosphonato-L-homoserine(2-)  (cytosol)
   Genes: 525278.3.1266_6.peg

10. Threonine Synthase, EC 4.2.3.1
   H2O + O-phosphonato-L-homoserine(2-) => phosphate + L-threonine  (cytosol)
   Genes: 525278.3.1265.peg

11. 3-Phospho-D-glycerateNAD+ 2-oxidoreductase, EC 1.1.1.95
   3-Phospho-D-glycerate + NAD+ <=> 3-phosphonatooxypyruvate(3-) + H+ + NADH  (cytosol)
   Genes: 525278.3.2123.peg

12. serine-pyruvate aminotransferase, EC 2.6.1.51
   Pyruvate + L-serine <=> L-alanine + 3-hydroxypyruvate  (cytosol)
   Genes: 525278.3.peg.1422

Genes: 525278.3.878_2.peg, 525278.3.2418.peg, 525278.3.peg.1202, 525278.3.1189.peg, 525278.3.1264.peg, 525278.3.1266_6.peg, 525278.3.2123.peg, 525278.3.peg.1422, 525278.3.1265.peg